One subsystem of BPE_RA8 (Devlin-Moyer/macaw), a genome-scale metabolic model of an organism or community that the file does not name: 4 reactions and 7 genes.

- ATP + 3-phospho-D-glycerate <-> ADP + 3-phospho-D-glyceroyl-phosphate in the system. phosphoglycerate kinase;3-phosphoglycerate kinase (EC 2.7.2.3), encoded by BP0801 or BP1001.
- 2-phospho-D-glycerate <-> phosphoenolpyruvate + H2O in the system. enolase;phosphoglycerate enolase;phosphopyruvate hydratase (EC 4.2.1.11), encoded by BP2386.
- ADP + phosphoenolpyruvate + H+ -> ATP + pyruvate in the system. pyruvate kinase (EC 2.7.1.40), encoded by BP3333.
- CoA + NAD+ + pyruvate -> acetyl-CoA + CO2 + NADH in the system. pyruvate dehydrogenase, encoded by BP0993 or BP1121 or BP1729.

Subsystem: 1-butanol autotrophic biosynthesis (engineered)